A KEGG organism pathway
Organism: Tenericutes bacterium MO-XQ (Prokaryotes > Bacteria > Mycoplasmatota > unclassified Tenericutes)
Derived from the reference map by orthology, which does not show that the pathway is active here.

## Genes
BK010_06380: single-stranded DNA-binding protein [K03111]
BK010_01720: single-stranded DNA-binding protein [K03111]
BK010_00020: hypothetical protein [K03629]
BK010_02340: DNA repair protein RecO [K03584]
BK010_10205: recombination protein RecR [K06187]
BK010_02850: recombinase RecA [K03553]
BK010_02595: DNA polymerase I [K02335; EC 2.7.7.7]
BK010_05080: Holliday junction DNA helicase RuvA [K03550]
BK010_05085: Holliday junction DNA helicase RuvB [K03551; EC 5.6.2.4]
BK010_02050: hypothetical protein [K03655; EC 5.6.2.4]
BK010_05865: hypothetical protein [K03581; EC 3.1.11.5]
BK010_02100: hypothetical protein [K02337; EC 2.7.7.7]
BK010_06835: hypothetical protein [K03763; EC 2.7.7.7]
BK010_00010: DNA polymerase III subunit beta [K02338; EC 2.7.7.7]
BK010_10215: hypothetical protein [K02343; EC 2.7.7.7]
BK010_02830: DNA polymerase III subunit delta [K02340; EC 2.7.7.7]
BK010_01435: hypothetical protein [K02341; EC 2.7.7.7]
BK010_02835: hypothetical protein [K02342; EC 2.7.7.7]
BK010_03460: hypothetical protein [K02342; EC 2.7.7.7]
BK010_03160: primosomal protein N' [K04066; EC 5.6.2.4]

Name of this pathway: Homologous recombination - Tenericutes bacterium MO-XQ
KEGG pathway tbm03440
Class: Genetic Information Processing > Replication and repair

Homologous recombination (HR) is essential for the accurate repair of DNA double-strand breaks (DSBs), potentially lethal lesions. HR takes place in the late S-G2 phase of the cell cycle and involves the generation of a single-stranded region of DNA, followed by strand invasion, formation of a Holliday junction, DNA synthesis using the intact strand as a template, branch migration and resolution. It is investigated that RecA/Rad51 family proteins play a central role. The breast cancer susceptibility protein Brca2 and the RecQ helicase BLM (Bloom syndrome mutated) are tumor suppressors that maintain genome integrity, at least in part, through HR.
